m9-EX_ac_e3.33-deletion_CraContext_Model (extrevaro/e-merlin): Methylglyoxal Metabolism
Organism: Escherichia coli str. K-12 substr. MG1655
4 reactions and 7 genes.
The model file names no subsystems; reactions are grouped by the subsystem or pathway that their identifiers have in BiGG, VMH, KEGG or MetaCyc, so a group may be only a fragment of its pathway.

1. Hydroxyacylglutathione hydrolase, EC 3.1.2.6
   H2O + (R)-S-Lactoylglutathione -> Reduced glutathione + H+ + D-Lactate  (cytosol)
   Genes: gloB

2. Methylglyoxal synthase, EC 4.2.3.3
   Dihydroxyacetone phosphate -> Methylglyoxal + Phosphate  (cytosol)
   Genes: mgsA

3. Aldose reductase (methylglyoxal), EC 1.1.1, 1.1.1.-
   H+ + Methylglyoxal + NADPH -> Acetol cytosol + NADP+  (cytosol)
   Genes: dkgB or yeaE or gpr or dkgA

4. D-Lactaldehyde:NAD+ 1-oxidoreductase, EC 1.1.1.78, 1.1.1.79
   H+ + Methylglyoxal + NADH -> D-Lactaldehyde + NAD+  (cytosol)
   Genes: gldA